# Lipoic acid metabolism - Acidovorax sp. FHTAMBA
KEGG pathway acix00785
Organism: Acidovorax sp. FHTAMBA (Prokaryotes > Bacteria > Betaproteobacteria > Acidovorax)
Genes are placed on KEGG's reference pathway by orthology. The organism may not use every step.
Only part of this genome's gene assignments is listed here.
Class: Metabolism > Metabolism of cofactors and vitamins

[Glycine cleavage system (module M00621, partly present)]
1) Glycine + Lipoylprotein => [Protein]-S8-aminomethyldihydrolipoyllysine + CO2. Reaction R03425.
2) [Protein]-S8-aminomethyldihydrolipoyllysine + Tetrahydrofolate <=> Dihydrolipoylprotein + 5,10-Methylenetetrahydrofolate + Ammonia (R04125, EC 2.1.2.10). Catalysed by glycine cleavage system T protein (aminomethyltransferase): gcvT (AAFF19_12225).
3) Dihydrolipoylprotein <=> Lipoylprotein. Dihydrolipoylprotein + NAD+ <=> Lipoylprotein + NADH + H+ (R03815, EC 1.8.1.4). Catalysed by dihydrolipoyl dehydrogenase: lpdA (AAFF19_12735), lpdA (AAFF19_13750).
4) From the substrate of step 2: Glycine + Tetrahydrofolate => Ammonia + 5,10-Methylenetetrahydrofolate. Glycine + Tetrahydrofolate + NAD+ <=> 5,10-Methylenetetrahydrofolate + Ammonia + CO2 + NADH + H+ (R01221, EC 1.4.1.27). Catalysed by dihydrolipoyl dehydrogenase: lpdA; glycine cleavage system T protein (aminomethyltransferase): gcvT.

[Further reactions]
- Pyruvate + Thiamin diphosphate => 2-(alpha-Hydroxyethyl)thiamine diphosphate. Pyruvate + Thiamin diphosphate <=> 2-(alpha-Hydroxyethyl)thiamine diphosphate + CO2 (R00014, EC 1.2.4.1). Catalysed by pyruvate dehydrogenase E1 component: aceE (AAFF19_13760).
- 2-(alpha-Hydroxyethyl)thiamine diphosphate + Enzyme N6-(lipoyl)lysine <=> [Dihydrolipoyllysine-residue acetyltransferase] S-acetyldihydrolipoyllysine + Thiamin diphosphate (R03270, EC 1.2.4.1). Catalysed by pyruvate dehydrogenase E1 component: aceE.
- Enzyme N6-(dihydrolipoyl)lysine <=> Enzyme N6-(lipoyl)lysine. Enzyme N6-(dihydrolipoyl)lysine + NAD+ <=> Enzyme N6-(lipoyl)lysine + NADH + H+ (R07618, EC 1.8.1.4). Catalysed by dihydrolipoyl dehydrogenase: lpdA.
- [Dihydrolipoyllysine-residue succinyltransferase] S-glutaryldihydrolipoyllysine => Enzyme N6-(dihydrolipoyl)lysine + Glutaryl-CoA. Glutaryl-CoA + Enzyme N6-(dihydrolipoyl)lysine <=> CoA + [Dihydrolipoyllysine-residue succinyltransferase] S-glutaryldihydrolipoyllysine (R02571, EC 2.3.1.61). Catalysed by 2-oxoglutarate dehydrogenase E2 component (dihydrolipoamide succinyltransferase): odhB (AAFF19_12730).
- [Dihydrolipoyllysine-residue succinyltransferase] S-succinyldihydrolipoyllysine => Succinyl-CoA + Enzyme N6-(dihydrolipoyl)lysine. Succinyl-CoA + Enzyme N6-(dihydrolipoyl)lysine <=> CoA + [Dihydrolipoyllysine-residue succinyltransferase] S-succinyldihydrolipoyllysine (R02570, EC 2.3.1.61). Catalysed by 2-oxoglutarate dehydrogenase E2 component (dihydrolipoamide succinyltransferase): odhB.
